AGORA2 Escherichia coli KTE170: Pyruvate metabolism
Organism: Escherichia coli KTE170
34 reactions and 66 genes.

- (3S)-citramalyl-CoA(5-) <=> H2O + itaconyl-CoA(5-) in the cytosol. L-Citramalyl-CoA hydro-lyase, encoded by A31O_RS02125.
- Aminoacetaldehyde + H2O + NAD+ <=> Glycine + 2 H+ + NADH in the cytosol. aldehyde dehydrogenase (aminoacetaldehyde, nad[c]) (EC 1.2.1.3), encoded by WP_016239012.1 or WP_001075682.1 or WP_001309845.1 or WP_000153502.1.
- (R)-Acetoin <=> (S)-Acetoin in the cytosol. (R)-Acetoin racemase, encoded by WP_000816280.1 or A31O_RS03955.
- CO2 + NADH + Succinyl-CoA => 2-Oxoglutarate + CoA + NAD+ in the cytosol. 2-Oxogluterate synthase (EC 1.2.4.2, 1.8.1.4, 2.3.1.61), encoded by A31O_RS18145 or A31O_RS18140.
- D-Glyceraldehyde + H+ + NADH <=> Glycerol + NAD+ in the cytosol. alcohol dehydrogenase (glycerol) (EC 1.1.1.1), encoded by A31O_RS02715 or A31O_RS22900 or WP_000645191.1 or A31O_RS15405 or A31O_RS20215 or WP_001362455.1 or A31O_RS14225.
- H2O + (S)-lactaldehyde + NAD+ => 2 H+ + L-lactate + NADH in the cytosol. Lactaldehyde Dehydrogenase (EC 1.2.1.22), encoded by A31O_RS02720 or A31O_RS14550.
- L-lactate => Acetaldehyde + Formate in the cytosol. S lactate acetaldehyde lyase formate forming, encoded by A31O_RS22135.
- Acetaldehyde + CoA + NAD+ <=> Acetyl-CoA + H+ + NADH in the cytosol. acetaldehyde dehydrogenase (acetylating) (EC 1.2.1.10), encoded by A31O_RS15405 or WP_000044321.1 or A31O_RS08690.
- Acetyl-CoA + Carboxybiotin-carboxyl-carrier protein => Holocarboxylase (biotin covalent bound to Lys residue of apoC) + Malonyl-CoA in the cytosol. Acetyl-CoA:carbon-dioxide ligase (ADP-forming) (EC 6.4.1.2), encoded by A31O_RS09235 and A31O_RS21125.
- Acetyl-CoA + CO2 + Reduced ferredoxin <=> CoA + Oxidized ferredoxin + H+ + Pyruvate in the cytosol. Pyruvate-flavodoxin oxidoreductase (EC 1.2.7.-) (EC 1.2.7.1), encoded by A31O_RS14650.
- 2-Oxobutanoate + H+ + Pyruvate => (S)-2-Aceto-2-hydroxybutanoate + CO2 in the cytosol. 2-aceto-2-hydroxybutanoate synthase (EC 2.2.1.6), encoded by WP_000168467.1.
- Propanal + Pyruvate <=> 4-Hydroxy-2-oxohexanoate in the cytosol. 4-hydroxy-2-oxohexanoate pyruvate-lyase (propanal-forming), encoded by WP_001013499.1 or A31O_RS20095.
- D-lactate + NAD+ <=> H+ + NADH + Pyruvate in the cytosol. D-Lactate Dehydrogenase (EC 1.1.1.28), encoded by (A31O_RS10140 or A31O_RS14635) or (A31O_RS14635 or A31O_RS10140).
- CoA + Pyruvate => Acetyl-CoA + Formate in the cytosol. pyruvate formate lyase (EC 2.3.1.54), encoded by (A31O_RS17625 or A31O_RS05160 or A31O_RS00860) or (A31O_RS17620 or A31O_RS00855 or A31O_RS17215).
- Acetyl-CoA + phosphate <=> Acetyl phosphate + CoA in the cytosol. phosphotransacetylase (EC 2.3.1.8), encoded by A31O_RS09330 or WP_000582992.1 or WP_000086716.1.
- Acetate + ATP <=> Acetyl phosphate + ADP in the cytosol. acetate kinase (EC 2.7.2.1), encoded by (WP_000095707.1 or A31O_RS05155 or A31O_RS09335) or (WP_001297162.1 or A31O_RS05155).
- Acetyl phosphate + H2O => Acetate + H+ + phosphate in the cytosol. acylphosphatase (2) (EC 3.6.1.7), encoded by A31O_RS16915.
- Acetate + Diphosphate => Acetyl phosphate + phosphate in the cytosol. Pyrophosphate:acetate phosphotransferase, encoded by WP_000661629.1 or A31O_RS20250 or A31O_RS19290 or WP_000855391.1.
- Formate + H+ => CO2 + Hydrogen in the cytosol. Formate-hydrogen lyase (EC 1.2.1.2, 1.12.1.2), no gene assigned.
- H2O + Pyruvate + Ubiquinone-8 => Acetate + CO2 + Ubiquinol-8 in the cytosol. pyruvate oxidase (EC 1.2.2.2), encoded by A31O_RS17355.
- H+ + O2 + phosphate + Pyruvate => Acetyl phosphate + CO2 + Hydrogen peroxide in the cytosol. pyruvate oxidase (EC 1.2.3.3), encoded by WP_000815359.1.
- 2 Ferricytochrome c + L-lactate => 2 Ferrocytochrome C + 2 H+ + Pyruvate in the cytosol. L-Lactate dehydrogenase, irreversible, encoded by A31O_RS02635.
- L-lactate + Ubiquinone-8 => Pyruvate + Ubiquinol-8 in the cytosol. L-Lactate dehydrogenase (ubiquinone) (EC 1.1.2.3), encoded by A31O_RS02635.
- L-lactate + Menaquinone 8 => Menaquinol 8 + Pyruvate in the cytosol. L-Lactate dehydrogenase (menaquinone) (EC 1.1.2.3), encoded by A31O_RS02635.
- glycolaldehyde + H+ + NADH <=> 1,2-Ethanediol + NAD+ in the cytosol. Lactaldehyde reductase (glycolaldehyde), encoded by WP_000013588.1 or A31O_RS06980.
- L-malate + NADP+ => CO2 + NADPH + Pyruvate in the cytosol. Malic Enzyme (NADP) (EC 1.1.1.40), encoded by A31O_RS08650.
- glycerone + Phosphoenolpyruvate => Dihydroxyacetone phosphate + Pyruvate in the cytosol. Dihydroxyacetone phosphotransferase (EC 2.7.1.121), encoded by A31O_RS15615 or A31O_RS15615 or A31O_RS15615 or A31O_RS15610 or A31O_RS15615 or A31O_RS15605.
- Dihydroxyacetone phosphate => methylglyoxal + phosphate in the cytosol. Methylglyoxal Synthase (EC 4.2.3.3), encoded by A31O_RS16940 or WP_001309396.1.
- Reduced glutathione + methylglyoxal => (R)-S-lactoylglutathionate(1-) in the cytosol. Lactoylglutathione Lyase (EC 4.4.1.5), encoded by WP_001237796.1 or A31O_RS13225.
- H2O + (R)-S-lactoylglutathionate(1-) => Reduced glutathione + H+ + D-lactate in the cytosol. Hydroxyacylglutathione Hydrolase (EC 3.1.2.6), encoded by A31O_RS20990 or WP_001052736.1.
- 2 Ferricytochrome c + D-lactate => 2 Ferrocytochrome C + 2 H+ + Pyruvate in the cytosol. D-Lactate dehydrogenase irreversible (EC 1.1.2.4, 1.1.2.5), encoded by A31O_RS10140 or A31O_RS14635.
- D-lactate + Ubiquinone-8 => Pyruvate + Ubiquinol-8 in the cytosol. D-lactate dehydrogenase (EC 1.1.2.4), encoded by A31O_RS10140 or A31O_RS14635.
- CO2 + H2O + Phosphoenolpyruvate => H+ + Oxaloacetate + phosphate in the cytosol. phosphoenolpyruvate carboxylase (EC 4.1.1.31), encoded by A31O_RS00835 or WP_016238970.1.
- Oxaloacetate + Diphosphate => CO2 + Phosphoenolpyruvate + phosphate in the cytosol. Pyrophosphate:oxaloacetate carboxy-lyase (transphosphorylating), encoded by WP_000122080.1 or A31O_RS06335.

Genes: A31O_RS02125, WP_016239012.1, WP_001075682.1, WP_001309845.1, WP_000153502.1, A31O_RS15405, WP_000044321.1, A31O_RS08690, A31O_RS09235, A31O_RS21125, WP_000168467.1, WP_000095707.1, A31O_RS05155, A31O_RS09335, WP_001297162.1, WP_000816280.1, A31O_RS03955, A31O_RS16915, A31O_RS18145, A31O_RS18140, A31O_RS02715, A31O_RS22900, WP_000645191.1, A31O_RS20215, WP_001362455.1, A31O_RS14225, A31O_RS15615, A31O_RS15610, A31O_RS15605, A31O_RS10140, A31O_RS14635, A31O_RS20990, WP_001052736.1, WP_001013499.1, A31O_RS20095, A31O_RS22135, A31O_RS02720, A31O_RS14550, WP_000013588.1, A31O_RS06980, WP_001237796.1, A31O_RS13225, A31O_RS02635, A31O_RS08650, A31O_RS16940, WP_001309396.1, A31O_RS17625, A31O_RS05160, A31O_RS00860, A31O_RS17620, A31O_RS00855, A31O_RS17215, A31O_RS14650, A31O_RS17355, A31O_RS00835, WP_016238970.1, WP_000661629.1, A31O_RS20250, A31O_RS19290, WP_000855391.1, WP_000122080.1, A31O_RS06335, A31O_RS09330, WP_000582992.1, WP_000086716.1, WP_000815359.1